Nucleotides and nucleic acids in Lactobacillus rapi DSM 19907 JCM 15042
Subsystem of EMBL GEMs Lactobacillus rapi DSM 19907 JCM 15042, a genome-scale metabolic model of Lactobacillus rapi DSM 19907 JCM 15042. It holds 8 reactions and 6 genes.
The model file names no subsystems; reactions are grouped by the subsystem or pathway that their identifiers have in BiGG, VMH, KEGG or MetaCyc, so a group may be only a fragment of its pathway.

reaction | equation | compartment | EC | gene rule | PMID
ADADir: Deoxycytidine kinase | ATP + Deoxycytidine -> ADP + DCMP + H+ | cytosol | 2.7.1.145, 2.7.1.213, 2.7.1.74 | WP_054747220.1 | -
NADK1: NAD kinase  GTP | GTP + Nicotinamide adenine dinucleotide -> GDP + H+ + Nicotinamide adenine dinucleotide phosphate | cytosol | 2.7.1.23 | WP_056980987.1 | -
NADK2: NAD kinase  dATP | DATP + Nicotinamide adenine dinucleotide -> DADP + H+ + Nicotinamide adenine dinucleotide phosphate | cytosol | 2.7.1.23 | WP_056980987.1 | -
NADK3: NAD kinase  dGTP | DGTP + Nicotinamide adenine dinucleotide -> DGDP + H+ + Nicotinamide adenine dinucleotide phosphate | cytosol | 2.7.1.23 | WP_056980987.1 | -
NADK4: NAD kinase  dCTP | DCTP + Nicotinamide adenine dinucleotide -> DCDP + H+ + Nicotinamide adenine dinucleotide phosphate | cytosol | 2.7.1.23 | WP_056980987.1 | -
NADK5: NAD kinase  dTTP | DTTP + Nicotinamide adenine dinucleotide -> DTDP + H+ + Nicotinamide adenine dinucleotide phosphate | cytosol | 2.7.1.23 | WP_056980987.1 | -
PRFGS_1: Phosphoribosylformylglycinamidine synthase | ATP + N2-Formyl-N1-(5-phospho-D-ribosyl)glycinamide + L-Glutamine + H2O -> ADP + 2-(Formamido)-N1-(5-phospho-D-ribosyl)acetamidine + L-Glutamate + 2 H+ + Phosphate | cytosol | 6.3.5.3 | WP_054746975.1 and WP_056981841.1 and WP_056981843.1 | -
PRAIS_1: Phosphoribosylaminoimidazole synthetase | ATP + 2-(Formamido)-N1-(5-phospho-D-ribosyl)acetamidine -> ADP + 5-amino-1-(5-phospho-D-ribosyl)imidazole + H+ + Phosphate | cytosol | 6.3.3.1 | WP_056981845.1 | -